AGORA2 Acinetobacter baumannii OIFC109: Beta-alanine metabolism
Organism: Acinetobacter baumannii OIFC109
5 reactions and 8 genes.

reaction | equation | compartment | EC | gene rule | PMID
ABUTD: Aminobutyraldehyde Dehydrogenase | 4-Aminobutanal + H2O + NAD+ => 4-Aminobutanoate + 2 H+ + NADH | cytosol | 1.2.1.-, 1.2.1.19, 1.2.1.3 | (ACIN5109_RS15855 or ACIN5109_RS05940 or ACIN5109_RS08495 or ACIN5109_RS12165 or ACIN5109_RS22750) or ACIN5109_RS12200 | -
ABUTR: 4-Aminobutyraldehyde:nad[c]+ oxidoreductase | 4-Aminobutanal + H2O + NADP+ <=> 4-Aminobutanoate + 2 H+ + NADPH | cytosol | 1.2.1.3 | ACIN5109_RS15855 or ACIN5109_RS05940 or ACIN5109_RS08495 or ACIN5109_RS12165 or ACIN5109_RS22750 | -
ASP1DC: Aspartate 1-Decarboxylase | L-aspartate + H+ => beta-alanine + CO2 | cytosol | 4.1.1.11, 4.1.1.15 | 903892.3.3576.peg | -
APATr: B-alanine-pyruvate aminotransferase | beta-alanine + Pyruvate <=> L-alanine + 3-oxopropanoate | cytosol | 2.6.1.18 | ACIN5109_RS07140 | -
BAMPPALDOX: Beta-Aminopropion Aldehyde:NAD+ Oxidoreductase | beta-Aminopropion aldehyde + H2O + NAD+ => beta-alanine + 2 H+ + NADH | cytosol | - | ACIN5109_RS22750 or ACIN5109_RS12165 or ACIN5109_RS08495 or ACIN5109_RS15855 or ACIN5109_RS05940 | -

Genes: ACIN5109_RS15855, ACIN5109_RS05940, ACIN5109_RS08495, ACIN5109_RS12165, ACIN5109_RS22750, ACIN5109_RS12200, ACIN5109_RS07140, 903892.3.3576.peg